seed.pwy493 in an organism or community that the file does not name
Subsystem of Bacteria_sp_5 (MetabioinfomicsLab/Sanguineti_2025_code), a genome-scale metabolic model of an organism or community that the file does not name. It holds 3 reactions and 2 genes.

1. acetaldehyde:NAD+ oxidoreductase (CoA-acetylating) (rxn00171_c0), EC 1.2.1.10
   NAD + CoA + Acetaldehyde ⇌ H+ + NADH + Acetyl-CoA  (cytosol)
   Genes: mca_mca_bin_89263_contig_138006_435_1856

2. butanal:NAD+ oxidoreductase (CoA-acylating) (rxn00869_c0), EC 1.2.1.10
   NAD + CoA + Butanal ⇌ H+ + NADH + Butyryl-CoA  (cytosol)
   Genes: mca_mca_bin_89263_contig_138006_435_1856

3. 5-carboxymethyl-2-hydroxymuconic-semialdehyde:NAD+ oxidoreductase (rxn03055_c0), EC 1.2.1.60
   H2O + NAD + 5-Carboxymethyl-2-hydroxymuconic semialdehyde ⇌ 2 H+ + NADH + 5-Carboxymethyl-2-hydroxymuconate  (cytosol)
   Genes: mca_mca_bin_89263_contig_118634_1313_3